Path2Models BMID000000141069: Aminoacyl-tRNA biosynthesis
Organism: Salmonella enterica subsp. arizonae serovar 62:z4,z23:- str. RSK2980
23 reactions and 50 genes.
The model assigns no subsystems; reactions are grouped by the KEGG pathway of their KEGG reaction, so a group may be only a fragment of its pathway. Arrows are two-way because the pipeline did not curate directions.

reaction | equation | compartment | EC | gene rule | PMID
selenophosphate:L-seryl-tRNASec selenium transferase | H(+) + phosphate + L-selenocysteinyl-tRNA(Sec) ⇌ selenophosphate + L-seryl-tRNA(Sec) | intracellular | 2.9.1.1 | SARI_03965 or MetaCyc_GH9O_4565_MONOMER | -
L-serine:tRNASec ligase (AMP-forming) | H(+) + ATP + L-serine + tRNA(Sec) ⇌ diphosphate(3-) + AMP + L-seryl-tRNA(Sec) | intracellular | 6.1.1.11 | SARI_02001 or MetaCyc_GH9O_2555_MONOMER | -
L-glutamate:tRNA(Glu) ligase (AMP-forming) | ATP + L-glutamate + tRNA(Glu) ⇌ diphosphate(3-) + AMP + L-glutamyl-tRNA(Glu) | intracellular | 6.1.1.17, 6.1.1.24 | SARI_00469 or MetaCyc_GH9O_541_MONOMER | -
L-Isoleucine:tRNA(Ile) ligase (AMP-forming) | H(+) + diphosphate(3-) + AMP + L-isoleucyl-tRNA(Ile) ⇌ L-isoleucine zwitterion + ATP + tRNA(Ile) | intracellular | 6.1.1.5 | SARI_02948 or MetaCyc_GH9O_55_MONOMER | -
L-Asparagine:tRNA(Asn) ligase (AMP-forming) | H(+) + diphosphate(3-) + AMP + Asn-tRNA(Asn) ⇌ L-asparagine zwitterion + ATP + tRNA(Asn) | intracellular | 6.1.1.22 | SARI_01958 or MetaCyc_GH9O_2508_MONOMER | -
L-Histidine:tRNA(His) ligase (AMP-forming) | H(+) + diphosphate(3-) + AMP + L-histidyl-tRNA(His) ⇌ L-histidine zwitterion + ATP + tRNA(His) | intracellular | 6.1.1.21 | SARI_00357 or MetaCyc_GH9O_417_MONOMER | -
L-Phenylalanine:tRNA(Ala) ligase (AMP-forming) | H(+) + diphosphate(3-) + AMP + L-phenylalanyl-tRNA(Phe) ⇌ ATP + tRNA(Phe) + L-phenylalanine | intracellular | 6.1.1.20 | SARI_01631 or SARI_01632 or MetaCyc_GH9O_1996_MONOMER or MetaCyc_GH9O_1997_MONOMER | -
L-Arginine:tRNA(Arg) ligase (AMP-forming) | 2 H(+) + diphosphate(3-) + AMP + Arg-tRNA(Arg) ⇌ ATP + L-argininium(1+) + tRNA(Arg) | intracellular | 6.1.1.19 | SARI_01039 or MetaCyc_GH9O_1251_MONOMER | -
L-Glutamine:tRNA(Gln) ligase (AMP-forming) | H(+) + diphosphate(3-) + AMP + Gln-tRNA(Gln) ⇌ ATP + L-glutamine zwitterion + tRNA(Gln) | intracellular | 6.1.1.18 | SARI_02255 or MetaCyc_GH9O_2852_MONOMER | -
L-Cysteine:tRNA(Cys) ligase (AMP-forming) | H(+) + ATP + L-cysteine zwitterion + tRNA(Cys) ⇌ diphosphate(3-) + AMP + L-cysteinyl-tRNA(Cys) | intracellular | 6.1.1.16 | SARI_02415 or MetaCyc_GH9O_3020_MONOMER | -
glycine:tRNA(Gly) ligase (AMP-forming) | H(+) + diphosphate(3-) + AMP + glycyl-tRNA(Gly) ⇌ glycine + ATP + tRNA(Gly) | intracellular | 6.1.1.14 | SARI_03981 or SARI_03982 or MetaCyc_GH9O_4527_MONOMER or MetaCyc_GH9O_4528_MONOMER | -
L-Aspartate:tRNA(Asp) ligase (AMP-forming) | ATP + L-aspartate(1-) + tRNA(Asp) ⇌ diphosphate(3-) + AMP + L-aspartyl-tRNA(Asn) | intracellular | 6.1.1.12, 6.1.1.23 | SARI_01047 or MetaCyc_GH9O_1261_MONOMER | -
L-Serine:tRNA(Ser) ligase (AMP-forming) | H(+) + diphosphate(3-) + AMP + L-seryl-tRNA(Ser) ⇌ ATP + L-serine + tRNA(Ser) | intracellular | 6.1.1.11 | SARI_02001 or MetaCyc_GH9O_2555_MONOMER | -
L-Methionine:tRNAMet ligase (AMP-forming) | H(+) + diphosphate(3-) + AMP + Met-tRNA(Met) ⇌ ATP + L-methionine zwitterion + tRNA(Met) | intracellular | 6.1.1.10 | SARI_00743 or MetaCyc_GH9O_864_MONOMER | -
L-Valine:tRNAVal ligase (AMP-forming) | H(+) + diphosphate(3-) + AMP + L-valyl-tRNA(Val) ⇌ L-valine zwitterion + ATP + tRNA(Val) | intracellular | 6.1.1.9 | SARI_03168 or MetaCyc_GH9O_5622_MONOMER | -
L-Alanine:tRNA(Ala) ligase (AMP-forming) | H(+) + diphosphate(3-) + AMP + Ala-tRNA(Ala) ⇌ ATP + L-alanine zwitterion + tRNA(Ala) | intracellular | 6.1.1.7 | SARI_00146 or MetaCyc_GH9O_3505_MONOMER | -
L-Lysine:tRNALys ligase (AMP-forming) | H(+) + ATP + L-lysinium(1+) + MNXM95609 ⇌ diphosphate(3-) + AMP + L-lysyl-tRNA(Lys) | intracellular | 6.1.1.6 | SARI_03289 or SARI_04610 or MetaCyc_GH9O_3777_MONOMER or MetaCyc_GH9O_5464_MONOMER | -
L-Leucine:tRNA(Leu) ligase (AMP-forming) | H(+) + diphosphate(3-) + AMP + Leu-tRNA(Leu) ⇌ L-leucine zwitterion + ATP + tRNA(Leu) | intracellular | 6.1.1.4 | SARI_02284 or MetaCyc_GH9O_2895_MONOMER | -
L-Threonine:tRNA(Thr) ligase (AMP-forming) | H(+) + diphosphate(3-) + AMP + L-threonyl-tRNA(Thr) ⇌ L-threonine zwitterion + ATP + tRNA(Thr) | intracellular | 6.1.1.3 | SARI_01637 or MetaCyc_GH9O_2002_MONOMER | -
L-Tryptophan -tRNA(Trp) ligase (AMP-forming) | H(+) + diphosphate(3-) + AMP + L-tryptophyl-tRNA(Trp) ⇌ ATP + tRNA(Trp) + L-tryptophan zwitterion | intracellular | 6.1.1.2 | SARI_04134 or MetaCyc_GH9O_4321_MONOMER or MetaCyc_GH9O_5660_MONOMER | -
L-Tyrosine:tRNA(Tyr) ligase (AMP-forming) | H(+) + diphosphate(3-) + AMP + L-tyrosyl-tRNA(Tyr) ⇌ ATP + L-tyrosine zwitterion + tRNA(Tyr) | intracellular | 6.1.1.1 | SARI_01533 or MetaCyc_GH9O_1869_MONOMER | -
L-proline:tRNA(Pro) ligase (AMP-forming) | H(+) + diphosphate(3-) + AMP + L-prolyl-tRNA(Pro) ⇌ L-proline + ATP + tRNA(Pro) | intracellular | 6.1.1.15 | SARI_02759 or MetaCyc_GH9O_307_MONOMER | -
10-Formyltetrahydrofolate:L-methionyl-tRNA N-formyltransferase | (6S)-5,6,7,8-tetrahydrofolate + N-formylmethionyl-tRNA(fMet) ⇌ 10-formyltetrahydrofolate(2-) + Met-tRNA(Met) | intracellular | 2.1.2.9 | SARI_04220 | -

Genes: SARI_03965, MetaCyc_GH9O_4565_MONOMER, SARI_04220, SARI_00469, MetaCyc_GH9O_541_MONOMER, SARI_02948, MetaCyc_GH9O_55_MONOMER, SARI_01958, MetaCyc_GH9O_2508_MONOMER, SARI_00357, MetaCyc_GH9O_417_MONOMER, SARI_01631, SARI_01632, MetaCyc_GH9O_1996_MONOMER, MetaCyc_GH9O_1997_MONOMER, SARI_01039, MetaCyc_GH9O_1251_MONOMER, SARI_02255, MetaCyc_GH9O_2852_MONOMER, SARI_02415, MetaCyc_GH9O_3020_MONOMER, SARI_03981, SARI_03982, MetaCyc_GH9O_4527_MONOMER, MetaCyc_GH9O_4528_MONOMER, SARI_01047, MetaCyc_GH9O_1261_MONOMER, SARI_02001, MetaCyc_GH9O_2555_MONOMER, SARI_00743, MetaCyc_GH9O_864_MONOMER, SARI_03168, MetaCyc_GH9O_5622_MONOMER, SARI_00146, MetaCyc_GH9O_3505_MONOMER, SARI_03289, SARI_04610, MetaCyc_GH9O_3777_MONOMER, MetaCyc_GH9O_5464_MONOMER, SARI_02284, MetaCyc_GH9O_2895_MONOMER, SARI_01637, MetaCyc_GH9O_2002_MONOMER, SARI_04134, MetaCyc_GH9O_4321_MONOMER, MetaCyc_GH9O_5660_MONOMER, SARI_01533, MetaCyc_GH9O_1869_MONOMER, SARI_02759, MetaCyc_GH9O_307_MONOMER